Beta-alanine metabolism in Clostridiaceae nov ERR2221345
Subsystem of AGORA2 Clostridiaceae nov ERR2221345, a genome-scale metabolic model of Clostridiaceae nov ERR2221345, version 2.01. It holds 4 reactions and 2 genes.

- 4-Aminobutanal + H2O + NAD+ → 4-Aminobutanoate + 2 H+ + NADH in the cytosol. Aminobutyraldehyde Dehydrogenase (EC 1.2.1.-, 1.2.1.19, 1.2.1.3), encoded by ERR2221345.contigs.RAST.CDS.2126.
- 4-Aminobutanal + H2O + NADP+ ⇌ 4-Aminobutanoate + 2 H+ + NADPH in the cytosol. 4-Aminobutyraldehyde:nad[c]+ oxidoreductase (EC 1.2.1.3), encoded by ERR2221345.contigs.RAST.CDS.2126.
- L-aspartate + H+ → beta-alanine + CO2 in the cytosol. Aspartate 1-Decarboxylase (EC 4.1.1.11, 4.1.1.15), encoded by ERR2221345.contigs.RAST.CDS.1770.
- beta-Aminopropion aldehyde + H2O + NAD+ → beta-alanine + 2 H+ + NADH in the cytosol. Beta-Aminopropion Aldehyde:NAD+ Oxidoreductase, encoded by ERR2221345.contigs.RAST.CDS.2126.